Generated by homology with MetaCyc database (JunGeng/Microbiota-D3): UDP-N-acetyl-D-glucosamine biosynthesis I
Organism: Eubacterium ventriosum ATCC 27560
5 reactions and 6 genes.

1. phosphohexose isomerase;phosphoglucose isomerase;glucose-6-phosphate isomerase;Glucose-6-phosphate isomerase;glucose 6-phosphate isomerase (PGLUCISOM-RXN), EC 5.3.1.9
   D-glucose-6-phosphate <-> beta-D-fructofuranose 6-phosphate  (system)
   Genes: NQ558_RS02690 [WP_005361361.1]

2. glutamine:fructose-6-phosphate amidotransferase;D-glucosamine-6-phosphate synthase;glutaminemdashfructose-6-phosphate transaminase;glucosamine:fructose-6-phosphate aminotransferase;L-glutaminemdashD-fructose-6-phosphate aminotransferase;glucosamine-fructose-6-phosphate aminotransferase (L-GLN-FRUCT-6-P-AMINOTRANS-RXN), EC 2.6.1.16
   beta-D-fructofuranose 6-phosphate + L-glutamine <-> D-Glucosamine phosphate + L-glutamate  (system)
   Genes: NQ558_RS05710 [WP_005358756.1] or glmS [WP_005364065.1]

3. phosphoglucosamine mutase (5.4.2.10-RXN), EC 5.4.2.10
   D-Glucosamine phosphate <-> alpha-D-glucosamine 1-phosphate  (system)
   Genes: glmM [WP_005361741.1]

4. glucosamine-1-phosphate N-acetyltransferase;glucosamine-1-phosphate acetyltransferase (2.3.1.157-RXN), EC 2.3.1.157
   acetyl-CoA + alpha-D-glucosamine 1-phosphate -> CoA + N-acetyl-alpha-D-glucosamine 1-phosphate + H+  (system)
   Genes: NQ558_RS07540 [WP_005364067.1]

5. UDP-N-acetylglucosamine pyrophosphorylase;N-acetylglucosamine-1-phosphate uridylyltransferase;N-acetylglucosamine-1-phosphate uridyltransferase;UDP-N-acetylglucosamine diphosphorylase (NAG1P-URIDYLTRANS-RXN), EC 2.7.7.23
   N-acetyl-alpha-D-glucosamine 1-phosphate + H+ + UTP -> diphosphate + UDP-N-acetyl-alpha-D-glucosamine  (system)
   Genes: NQ558_RS07475 [WP_005364048.1] or NQ558_RS07540 [WP_005364067.1]

Genes: NQ558_RS05710, glmS, glmM, NQ558_RS07540, NQ558_RS02690, NQ558_RS07475